Cardiolipin Biosynthesis CL(20:4(5Z,8Z,11Z,14Z)/16:0/18:4(6Z,9Z,12Z,15Z)/20:3(11Z,14Z,17Z)) (SMP0233548)

Organism: Homo sapiens
Category: Metabolite Pathway / Metabolic

Reactions among these elements:
1. Cytidine triphosphate + PA(20:4(5Z,8Z,11Z,14Z)/16:0) => Pyrophosphate + CDP-DG(20:4(5Z,8Z,11Z,14Z)/16:0); enzyme: Phosphatidate cytidylyltransferase 2 (CDS2)
2. Dihydroxyacetone phosphate + NADH => Glycerol 3-phosphate + NAD; enzyme: Glycerol-3-phosphate dehydrogenase [NAD(+)], cytoplasmic (GPD1)
3. CDP-DG(20:4(5Z,8Z,11Z,14Z)/16:0) + Glycerol 3-phosphate => PGP(20:4(5Z,8Z,11Z,14Z)/16:0) + Cytidine monophosphate; enzyme: CDP-diacylglycerol--glycerol-3-phosphate 3-phosphatidyltransferase, mitochondrial (PGS1)
4. Arachidonyl-CoA + Glycerol 3-phosphate => Coenzyme A + LysoPA(20:4(5Z,8Z,11Z,14Z)/0:0); enzyme: Glycerol-3-phosphate acyltransferase (GPAM)

Proteins:
Glycerol-3-phosphate dehydrogenase [NAD(+)], cytoplasmic (GPD1, P21695); 1-Acyl-sn-glycerol-3-phosphate acyltransferase epsilon (AGPAT5, Q9NUQ2); Phosphatidate cytidylyltransferase 2 (CDS2, O95674); CDP-diacylglycerol--glycerol-3-phosphate 3-phosphatidyltransferase, mitochondrial (PGS1, Q32NB8); Phosphatidylglycerophosphatase and protein-tyrosine phosphatase 1 (PTPMT1, Q8WUK0); Cardiolipin synthase (CRLS1, Q9UJA2); Glycerol-3-phosphate acyltransferase

Genes in the diagram:
GPAM

Metabolites:
Arachidonyl-CoA; CDP-DG(20:4(5Z,8Z,11Z,14Z)/16:0); Coenzyme A; Cytidine monophosphate; Cytidine triphosphate; Dihydroxyacetone phosphate; Glycerol 3-phosphate; Hydrogen Ion; LysoPA(20:4(5Z,8Z,11Z,14Z)/0:0); NAD; NADH; PA(20:4(5Z,8Z,11Z,14Z)/16:0); PG(16:0/16:0); PGP(20:4(5Z,8Z,11Z,14Z)/16:0); Phosphate; Pyrophosphate; Water

Description:
Cardiolipin (CL) is an important component of the inner mitochondrial membrane where it constitutes about 20% of the total lipid composition. It is essential for the optimal function of numerous enzymes that are involved in mitochondrial energy metabolism (Wikipedia). Cardiolipin biosynthesis occurs mainly in the mitochondria, but there also exists an alternative synthesis route for CDP-diacylglycerol that takes place in the endoplasmic reticulum. This second route may supplement this pathway. All membrane-localized enzymes are coloured dark green in the image. First, dihydroxyacetone phosphate (or glycerone phosphate) from glycolysis is used by the cytosolic enzyme glycerol-3-phosphate dehydrogenase [NAD(+)] to synthesize sn-glycerol 3-phosphate. Second, the mitochondrial outer membrane enzyme glycerol-3-phosphate acyltransferase esterifies an acyl-group to the sn-1 position of sn-glycerol 3-phosphate to form 1-acyl-sn-glycerol 3-phosphate (lysophosphatidic acid or LPA). Third, the enzyme 1-acyl-sn-glycerol-3-phosphate acyltransferase converts LPA into phosphatidic acid (PA or 1,2-diacyl-sn-glycerol 3-phosphate) by esterifying an acyl-group to the sn-2 position of the glycerol backbone. PA is then transferred to the inner mitochondrial membrane to continue cardiolipin synthesis. Fourth, magnesium-dependent phosphatidate cytidylyltransferase catalyzes the conversion of PA into CDP-diacylglycerol. Fifth, CDP-diacylglycerol--glycerol-3-phosphate 3-phosphatidyltransferase synthesizes phosphatidylglycerophosphate (PGP). Sixth, phosphatidylglycerophosphatase and protein-tyrosine phosphatase dephosphorylates PGP to form phosphatidylglycerol (PG). Last, cardiolipin synthase catalyzes the synthesis of cardiolipin by transferring a phosphatidyl group from a second CDP-diacylglycerol to PG. It requires a divalent metal cation cofactor.

References:
PMID 16678169, PMID 21173190, PMID 22409430, PMID 18238778, PMID 16460752, PMID 24549054, PMID 7772607, PMID 14702039, PMID 17974005